No description (dengxiao01/model_contorl): Histidine metabolism
Organism: Mycolicibacterium smegmatis MC2 155
8 reactions and 8 genes.
The model file names no subsystems; reactions are grouped by the subsystem or pathway that their identifiers have in BiGG, VMH, KEGG or MetaCyc, so a group may be only a fragment of its pathway.

1. mnxr100813, EC 4.2.1.19
   D-erythro-1-(imidazol-4-yl)glycerol 3-phosphate <=> 3-(imidazol-4-yl)-2-oxopropyl phosphate + H2O  (generic compartment 1)
   Genes: hisB;MSMEG_3207;MSMEI_3125

2. mnxr95852, EC 2.6.1.9
   3-(imidazol-4-yl)-2-oxopropyl phosphate + L-glutamate <=> L-histidinol phosphate + 2-oxoglutarate  (generic compartment 1)
   Genes: hisC;MSMEG_3206;MSMEI_3124

3. mnxr106850, EC 2.1.1.44
   3 (S)-S-adenosyl-L-methionine + L-histidine <=> 3 S-adenosyl-L-homocysteine + 3 H(+) + hercynine  (generic compartment 1)
   Genes: egtD;MSMEG_6247;MSMEI_6086

4. mnxr145318, EC 3.5.2.7
   H(+) + N-formimidoyl-L-glutamate <=> 3-(4-oxo-4,5-dihydro-1H-imidazol-5-yl)propanoic acid + H2O  (generic compartment 1)
   Genes: hutI;MSMEG_1182;MSMEI_1151

5. mnxr192048, EC 4.2.1.49
   trans-urocanate + H(+) + H2O <=> 3-(4-oxo-4,5-dihydro-1H-imidazol-5-yl)propanoic acid  (generic compartment 1)
   Genes: hutU;MSMEG_1179;MSMEI_1148

6. mnxr146119, EC 3.5.4.19
   1-(5-phospho-beta-D-ribosyl)-5-[(5-phospho-beta-D-ribosylamino)methylideneamino]imidazole-4-carboxamide <=> 1-(5-phospho-beta-D-ribosyl)-5'-AMP + H2O  (generic compartment 1)
   Genes: hisI;MSMEG_3212;MSMEI_3130

7. mnxr146121, EC 3.6.1.31
   diphosphate + H(+) + 1-(5-phospho-beta-D-ribosyl)-5'-AMP <=> 1-(5-phospho-beta-D-ribosyl)-ATP + H2O  (generic compartment 1)
   Genes: hisE;MSMEG_4181;MSMEI_4083

8. mnxr188249, EC 2.4.2.-, 4.1.3.-, 4.3.2.10
   5-amino-1-(5-phospho-beta-D-ribosyl)imidazole-4-carboxamide + D-erythro-1-(imidazol-4-yl)glycerol 3-phosphate + H(+) + L-glutamate <=> 5-[(5-phospho-1-deoxy-D-ribulos-1-ylimino)methylamino]-1-(5-phospho-beta-D-ribosyl)imidazole-4-carboxamide + L-glutamine  (generic compartment 1)
   Genes: hisF;MSMEG_3211;MSMEI_3129

Genes: hisB;MSMEG_3207;MSMEI_3125, egtD;MSMEG_6247;MSMEI_6086, hutI;MSMEG_1182;MSMEI_1151, hisI;MSMEG_3212;MSMEI_3130, hisE;MSMEG_4181;MSMEI_4083, hisF;MSMEG_3211;MSMEI_3129, hutU;MSMEG_1179;MSMEI_1148, hisC;MSMEG_3206;MSMEI_3124